Methane metabolism in Leadbettera azotonutricia ZAS-9
Subsystem of KBase model GCF_000214355.1, a genome-scale metabolic model of Leadbettera azotonutricia ZAS-9. It holds 3 reactions and 3 genes.
The model file names no subsystems; reactions are grouped by the subsystem or pathway that their identifiers have in BiGG, VMH, KEGG or MetaCyc, so a group may be only a fragment of its pathway.

reaction | equation | compartment | EC | gene rule | PMID
rxn03644_c0: D-arabino-hex-3-ulose-6-phosphate isomerase | D-arabino-6-Phospho-hex-3-ulose <-> D-fructose-6-phosphate | cytosol | 5.3.1.27 | TREAZ_RS01765 | -
rxn00545_c0: ATP:D-fructose-6-phosphate 1-phosphotransferase | ATP + D-fructose-6-phosphate <-> ADP + H+ + D-fructose-1,6-bisphosphate | cytosol | 2.7.1.11 | TREAZ_RS11940 | -
rxn00786_c0: D-fructose-1,6-bisphosphate D-glyceraldehyde-3-phosphate-lyase (glycerone-phosphate-forming) | D-fructose-1,6-bisphosphate <-> Glycerone-phosphate + Glyceraldehyde3-phosphate | cytosol | 4.1.2.13 | TREAZ_RS06685 | -

Genes: TREAZ_RS11940, TREAZ_RS06685, TREAZ_RS01765